C5-Branched dibasic acid metabolism - Rhizorhabdus wittichii DC-6
KEGG pathway sphd00660
Organism: Rhizorhabdus wittichii DC-6 (Prokaryotes > Bacteria > Alphaproteobacteria > Rhizorhabdus)
Projected from a reference pathway through KEGG orthologs, so not all of it need apply to this organism.
Class: Metabolism > Carbohydrate metabolism

[Isoleucine biosynthesis, pyruvate => 2-oxobutanoate (module M00535, partly present)]
Step 1: Pyruvate => (R)-2-Methylmalate. Reaction R07399. No gene is listed for this step.
Step 2: (R)-2-Methylmalate <=> 2-Methylmaleate. (R)-2-Methylmalate <=> 2-Methylmaleate + H2O (R03896, EC 4.2.1.35). Catalysed by 3-isopropylmalate/(R)-2-methylmalate dehydratase large subunit: HY78_01600, HY78_13935; 3-isopropylmalate/(R)-2-methylmalate dehydratase small subunit: HY78_01590, HY78_13940.
Step 3: 2-Methylmaleate <=> D-erythro-3-Methylmalate. 2-Methylmaleate + H2O <=> D-erythro-3-Methylmalate (R03898, EC 4.2.1.35). Catalysed by 3-isopropylmalate/(R)-2-methylmalate dehydratase large subunit: HY78_01600, HY78_13935; 3-isopropylmalate/(R)-2-methylmalate dehydratase small subunit: HY78_01590, HY78_13940.
Step 4: D-erythro-3-Methylmalate <=> 2-Oxobutanoate. 2-Oxobutanoate + CO2 + NADH + H+ <=> D-erythro-3-Methylmalate + NAD+ (R00994, EC 1.1.1.85). Catalysed by 3-isopropylmalate dehydrogenase: HY78_02840.

[Further reactions]
  Pyruvate => Parapyruvate. Parapyruvate <=> 2 Pyruvate (R00008, EC 4.1.3.17). Catalysed by 4-hydroxy-4-methyl-2-oxoglutarate aldolase: HY78_10225, HY78_10245, HY78_25685, HY78_13195, HY78_13200.
  Pyruvate => (S)-2-Acetolactate. (S)-2-Acetolactate + CO2 <=> 2 Pyruvate (R00226, EC 2.2.1.6). Catalysed by acetolactate synthase I/II/III large subunit: HY78_23620, HY78_17140, HY78_27020; acetolactate synthase I/III small subunit: HY78_23615.
  Itaconate <=> Itaconyl-CoA. ATP + Itaconate + CoA <=> ADP + Orthophosphate + Itaconyl-CoA (R02404, EC 6.2.1.5). Catalysed by succinyl-CoA synthetase alpha subunit: HY78_20075; succinyl-CoA synthetase beta subunit: HY78_09570.
  Itaconyl-CoA <=> Itaconate. Succinyl-CoA + Itaconate <=> Succinate + Itaconyl-CoA (R02407, EC 2.8.3.-). Catalysed by itaconate CoA-transferase: HY78_30015.
  (3S)-Citramalyl-CoA <=> Pyruvate. (3S)-Citramalyl-CoA <=> Acetyl-CoA + Pyruvate (R00237, EC 4.1.3.25). Catalysed by (S)-citramalyl-CoA lyase: HY78_18245.
  (S)-2-Methylmalate <=> (3S)-Citramalyl-CoA. Succinyl-CoA + (S)-2-Methylmalate <=> Succinate + (3S)-Citramalyl-CoA (R03154, EC 2.8.3.22). Catalysed by itaconate CoA-transferase: HY78_30015.
